Exchange and demand reactions in Escherichia coli (genome 562.33282)
Subsystem of BiGGr 562_33282, a genome-scale metabolic model of Escherichia coli (genome 562.33282). It holds 337 reactions.

Boundary reactions, extracellular space, both ways: hydrogenphosphate; carbon dioxide; iron(3+); hydron; manganese(2+); iron(2+); D-glucopyranose; zinc(2+); magnesium(2+); cob(I)alamin(1-); calcium(2+); nickel(2+); copper(2+); selenate; cobalt(2+); water; molybdate; sulfate; ammonium; potassium(1+); sodium(1+); chloride; dioxygen; tungstate; selenite(2-).
Boundary reactions, extracellular space, leaves the system: L-methionine; L-methionine (S)-S-oxide; N-acetyl-D-glucosamine; cellobiose; (R)-carnitine; hypoxanthine; L-isoleucine zwitterion; choline; (S)-lactate; L-leucine zwitterion; D-gluconate; nitrate; L-ornithinium(1+); L-glutamine; L-proline; glycerol; D-mannopyranose; adenine; gamma-aminobutyric acid; acetate; 2-oxoglutarate(2-); L-alanine; L-argininium(1+); L-aspartate(1-); pyruvate; succinate(2-); thymidine; D-ribofuranose; L-tyrosine; cytidine; 2'-deoxycytidine; fumarate(2-); D-glucitol; L-glutamate(1-); guanine; biotinate; 1,4-butanediammonium; spermidine(3+); thymine; xanthosine; 1-(5-hydroxy-2-oxo-2,3-dihydroimidazol-4-yl)urea; uracil; L-valine zwitterion; 7H-xanthine; 2'-deoxyguanosine; aldehydo-L-arabinose; beta-D-fructofuranose; alpha-D-galactose; D-xylopyranose; 2'-deoxyuridine; formate; glycine; dihydrogen; L-lysinium(1+); L-serine; thiamine(1+); L-tryptophan zwitterion; 2'-deoxyinosine; FMN; glutathione disulfide(2-); trimethylamine N-oxide; acetaldehyde; melibiose; sucrose; alpha,alpha-trehalose; palmitoleate; (R)-lactate; myristoleate; hydrogen sulfide; glutathionate(1-); meso-2,6-diaminopimelic acid dizwitterion; N-acetyl-beta-neuraminate; adenosine 5'-monophosphate(2-); dihydroxyacetone; alpha-L-fucose; D-Methionine; L-tartrate(2-); taurine; Maltopentaose; D-glyceraldehyde; D-glucopyranuronate; NMN(-); carbamimidic acid; beta-D-fructofuranose 6-phosphate(2-); L-rhamnopyranose; tetradecanoate; glycolate; D-glucopyranose 6-phosphate(2-); 2-dehydro-3-deoxy-D-gluconate; S-methyl-L-methionine; galactarate(2-); L-idonate; 3H-indole; trans-3-coumarate; acetoacetate; N-acetyl-D-mannosamine; aldehydo-D-galacturonate; adenosine; inosine; sn-glycerol 3-phosphate(2-); butyrate; lactose; octadecanoate; nicotinate; 2'-deoxyadenosine; D-serine; alpha-D-glucosamine 6-phosphate(1-); cadaverine(2+); oleate; cyanate; D-galactonate; glycine betaine; sulfite; L-ascorbic acid; beta-alanine; agmatinium(2+); myo-inositol hexakisphosphate(12-); hydrogenphosphite; hexanoate; L-lyxopyranose; N-Acetylmuramate; decanoate; aldehydo-D-allose; octanoate; 4-(trimethylammonio)butanoate; L-xylulose; GDP(3-); GTP(4-); trimethylammonium; D-fructofuranuronate; Maltotriose; cobinamide; Aerobactin; Coprogen; methane; cobamamide; propionate; nitric oxide; Flavin adenine dinucleotide oxidized; methanol; Fe(III)dicitrate; Fe(III)hydroxamate; Ferrichrome; Fe-enterobactin; Generic ferrioxamine-Fe-III; 3'-AMP(2-); guanosine 3'-monophosphate(2-); 3'-UMP(2-); D-glycerate; (enterobacterial common antigen)x4 core oligosaccharide lipid A.
Boundary reactions, extracellular space, leaves the system: (R)-malate(2-); mercury(2+); ferroheme b(2-); methanesulfonate; 2',3'-cyclic AMP(1-); 2',3'-cyclic GMP(1-); 2',3'-cyclic UMP(1-); sulfonatoacetate; butane-1-sulfonate; ethanesulfonate; tyraminium; IMP(2-); Fe(III)hydoxamate, unloaded; 2,3-diaminopropionate; cadmium(2+); enterobactin; Ferrichrome minus Fe(III); L-cysteinylglycine zwitterion; N,N'-diacetylchitobiose; guanosine 5'-monophosphate(2-); hydrogen peroxide; uridine 5'-monophosphate(2-); pyridoxaminium(1+); fructosyllysine(1+); Phosphoethanolamine KDO(2)-lipid (A); Hepta-acylated core oligosaccharide lipid A (E. coli); ethanolaminium(1+); hexadecanoate; D-glucarate(2-); D-alanine; D-mannitol; maltose; (R)-pantothenate; L-asparagine; citrate(3-); (S)-malate(2-); nitrite; 2-ammonio-2-deoxy-D-glucopyranose; myo-inositol; L-phenylalanine zwitterion; L-threonine zwitterion; uridine; dodecanoate; D-ribofuranose 5-phosphate(2-); glycerol 2-phosphate(2-); Hepta-acylated KDO(2)-lipid (A); cytidine 5'-monophosphate(2-); Maltohexaose; cytosine; ethanol; glycerophosphatidylethanolamine; phenylacetaldehyde; L-histidine zwitterion; dimethyl sulfoxide; (S)-propane-1,2-diol; 3-phenylpropionate; N-acetyl-alpha-D-glucosamine 1-phosphate(2-); galactitol; 1-phosphonato-alpha-D-glucuronate(3-); O-phosphonato-L-threonine(2-); formaldehyde; pyridoxine; N-acetyl-alpha-D-galactosamine; sulfur dioxide; dimethyl sulfide; N-acetyl-alpha-D-galactosamine 1-phosphate(2-); hydrogen cyanide; O(4)-phosphonatotyrosine(2-); UDP-N-acetyl-alpha-D-glucosamine(2-); UDP-N-acetyl-alpha-D-galactosamine(2-); UDP-alpha-D-glucose(2-); UDP-alpha-D-galactose(2-); UDP-alpha-D-glucuronate(3-); 1,4-alpha-D-glucan; O-phosphonato-L-serine(2-); 5'-xanthylate(2-); 2'-deoxyadenosine 5'-monophosphate(2-); 2'-deoxyinosine 5'-phosphate(2-); isethionate; arsenite(3-); thiocyanate; Ferric 2,3-dihydroxybenzoylserine; Ferroxamine minus Fe(3); choline alfoscerate; sn-glycero-3-phosphoglycerol(1-); 1-(sn-glycero-3-O-phosphonato)-1D-myo-inositol; sn-glycero-3-phosphoserine(1-); 2-phenylethanaminium; 3,4-dihydroxyphenylacetaldehyde; L-cysteine zwitterion; guanosine; orotate; 2-(alpha-D-mannosyl)-D-glycerate; L-methionine (R)-S-oxide; 2'-deoxyguanosine 5'-monophosphate(2-); (4-hydroxyphenyl)acetaldehyde; 3-(3-hydroxyphenyl)propanoate; alpha-D-mannose 6-phosphate(2-); Thiosulfate; dinitrogen oxide; Maltotetraose; D-alanyl-D-alanine zwitterion; dTMP(2-); (R)-lipoic acid; pyridoxal; D-glucopyranose 1-phosphate(2-); L-prolinylglycine zwitterion; beta-D-galactose; dUMP(2-); (R)-propane-1,2-diol; superoxide; alpha-D-galactose 1-phosphate(2-); 2'-deoxycytosine 5'-monophosphate(2-); 2',3'-cyclic CMP(1-); 3'-CMP(2-); 7H-purine-2,6,8-triol; shikimate; Coprogen unloaded (no Fe(III)); silver(1+); D-cysteine zwitterion; O-acetyl-L-serine; copper(1+); aerobactinate(3-); dopaminium(1+); D-tartrate(2-); L-galactonate; L-homoserine; (S)-carnitine; L-alanine-D-glutamate-meso-2,6-diaminoheptanedioate-D-alanine; 5-dehydro-D-gluconate; L-alanine-D-glutamate-meso-2,6-diaminoheptanedioate; psicosyllysine(1+); N-Acetyl-D-glucosamine(anhydrous)N-Acetylmuramic acid; propanal; L-alanyl-D-glutamate(1-); S-methyl-5-thio-D-ribofuranose; L-alanyl-L-glutamate(1-); tetracycline zwitterion; minocycline zwitterion; hydroquinone O-beta-D-glucopyranoside; D-xylonate; (2R,4S)-2-methyltetrahydrofuran-2,3,3,4-tetrol; doxorubicin; 3-sulfopropanediol(1-); caesium(1+); Fusidic acid; methylphosphonate(1-); chloramphenicol; novobiocin; 2-deoxy-D-glucopyranose.
Boundary reactions, extracellular space, leaves the system: 6-sulfo-alpha-D-quinovose(1-); N-(4-aminobenzoyl)-L-glutamate; rifampicin; 1-O-methyl-Beta-D-glucuronate; (-)-quinic acid; 3-hydroxypropionate.
Boundary reactions, cytosol, leaves the system: S-adenosyl-4-methylthio-2-oxobutanoate; 5-deoxy-D-ribose; oxamate; ammonioacetaldehyde; p-cresol; (2R,4S)-2-methyltetrahydrofuran-2,3,3,4-tetrol.